Path2Models BMID000000142684: Lysine biosynthesis
Organism: Desulfosporosinus acidiphilus (strain DSM 22704 / JCM 16185 / SJ4)
16 reactions and 20 genes.
The model assigns no subsystems; reactions are grouped by the KEGG pathway of their KEGG reaction, so a group may be only a fragment of its pathway. Arrows are two-way because the pipeline did not curate directions.

1. ATP:L-aspartate 4-phosphotransferase, EC 2.7.2.4
   ATP + L-aspartate(1-) <=> 4-phosphonato-L-aspartic acid(2-) + ADP  (intracellular)
   Genes: Desaci_1157 or Desaci_3527

2. L-Aspartate-4-semialdehyde:NADP+ oxidoreductase (phosphorylating), EC 1.2.1.11
   H(+) + 4-phosphonato-L-aspartic acid(2-) + NADPH <=> L-aspartate 4-semialdehyde + NADP(+) + phosphate  (intracellular)
   Genes: Desaci_3528

3. L-Homoserine:NAD+ oxidoreductase, EC 1.1.1.3
   H(+) + NADH(2-) + L-aspartate 4-semialdehyde <=> L-homoserine zwitterion + NAD(+)  (intracellular)
   Genes: Desaci_3256

4. L-homoserine:NADP+ oxidoreductase, EC 1.1.1.3
   H(+) + L-aspartate 4-semialdehyde + NADPH <=> L-homoserine zwitterion + NADP(+)  (intracellular)
   Genes: Desaci_3256

5. 2,3,4,5-Tetrahydrodipicolinate:NADP+ oxidoreductase, EC 1.3.1.26
   H(+) + NADPH + (S)-2,3-dihydrodipicolinate <=> (S)-2,3,4,5-tetrahydrodipicolinate(2-) + NADP(+)  (intracellular)
   Genes: Desaci_1873 or Desaci_3531

6. LL-2,6-diaminoheptanedioate:2-oxoglutarate aminotransferase, EC 2.6.1.83
   H(+) + H2O + (S)-2,3,4,5-tetrahydrodipicolinate(2-) + L-glutamate <=> 2-oxoglutarate + (2S,6S)-2,6-diaminopimelic acid dizwitterion  (intracellular)
   Genes: Desaci_0766 or Desaci_2203

7. N-Succinyl-LL-2,6-diaminoheptanedioate amidohydrolase, EC 3.5.1.18
   succinate(2-) + (2S,6S)-2,6-diaminopimelic acid dizwitterion <=> N-(3-carboxylatopropionyl)-LL-2,6-diaminopimelate(2-) + H2O  (intracellular)
   Genes: Desaci_2165 or Desaci_2941

8. LL-2,6-Diaminoheptanedioate 2-epimerase, EC 5.1.1.7
   (2S,6S)-2,6-diaminopimelic acid dizwitterion <=> meso-2,6-diaminopimelic acid dizwitterion  (intracellular)
   Genes: Desaci_3700

9. meso-2,6-diaminoheptanedioate carboxy-lyase (L-lysine-forming), EC 4.1.1.20
   H(+) + meso-2,6-diaminopimelic acid dizwitterion <=> CO(2) + L-lysinium(1+)  (intracellular)
   Genes: Desaci_3297

10. UDP-N-acetylmuramoyl-L-alanyl-D-glutamate:(L)-meso-2,6-diaminoheptanedioate gamma-ligase (ADP-forming), EC 6.3.2.13
   H(+) + UDP-N-acetylmuramoyl-L-alanyl-D-gamma-glutamyl-meso-2,6-diaminoheptanedioate(4-) + ADP + phosphate <=> ATP + meso-2,6-diaminopimelic acid dizwitterion + UDP-N-acetylmuramoyl-L-alanyl-D-glutamate(4-)  (intracellular)
   Genes: Desaci_3762

11. L-2-aminoadipate:2-oxoglutarate aminotransferase, EC 2.6.1.39
   2-oxoglutarate + L-2-aminoadipate <=> 2-oxoadipate(2-) + L-glutamate  (intracellular)
   Genes: Desaci_2416

12. acetyl-CoA:2-oxoglutarate C-acetyltransferase (thioester-hydrolysing, carboxymethyl forming), EC 2.3.3.14, 4.1.3.21
   H2O + 2-oxoglutarate + acetyl-CoA(4-) <=> H(+) + (2R)-homocitrate + CoA  (intracellular)
   Genes: Desaci_1215 or Desaci_4028

13. 2-Hydroxybutane-1,2,4-tricarboxylate hydro-lyase, EC 4.2.1.114, 4.2.1.36, 4.2.1.79
   H2O + but-1-ene-1,2,4-tricarboxylate <=> (2R)-homocitrate  (intracellular)
   Genes: Desaci_1758

14. 2,3,4,5-Tetrahydrodipicolinate:NAD+ oxidoreductase, EC 1.3.1.26
   H(+) + NADH(2-) + (S)-2,3-dihydrodipicolinate <=> (S)-2,3,4,5-tetrahydrodipicolinate(2-) + NAD(+)  (intracellular)
   Genes: Desaci_1873 or Desaci_3531

15. L-aspartate-4-semialdehyde hydro-lyase [adding pyruvate and cyclizing; (2S,4S)-4-hydroxy-2,3,4,5-tetrahydrodipicolinate-forming], EC 4.3.3.-, 4.3.3.7
   pyruvate + L-aspartate 4-semialdehyde <=> H(+) + H2O + (4S)-4-hydroxy-2,3,4,5-tetrahydro-(2S)-dipicolinate  (intracellular)
   Genes: Desaci_1902 or Desaci_3526

16. UDP-N-acetylmuramoyl-L-alanyl-D-glutamyl-meso-2,6-diaminoheptanedioate:D-alanyl-D-alanine ligase(ADP-forming), EC 6.3.2.10, 6.3.2.15
   H(+) + UDP-N-acetylmuramoyl-L-alanyl-D-glutamyl-6-carboxy-L-lysyl-D-alanyl-D-alanine + ADP + phosphate <=> UDP-N-acetylmuramoyl-L-alanyl-D-gamma-glutamyl-meso-2,6-diaminoheptanedioate(4-) + ATP + D-alanyl-D-alanine  (intracellular)
   Genes: Desaci_3761

Genes: Desaci_1157, Desaci_3527, Desaci_3528, Desaci_3256, Desaci_0766, Desaci_2203, Desaci_3761, Desaci_1902, Desaci_3526, Desaci_1873, Desaci_3531, Desaci_2165, Desaci_2941, Desaci_3700, Desaci_3297, Desaci_2416, Desaci_1215, Desaci_4028, Desaci_3762, Desaci_1758